A KEGG organism pathway
Organism: Pseudoalteromonas sp. Bsw20308 (Prokaryotes > Bacteria > other Gammaproteobacteria > Pseudoalteromonas) (part 6 of 8)
Derived from the reference map by orthology, which does not show that the pathway is active here.

Further reactions
* L-Ornithine <=> Putrescine. L-Ornithine <=> Putrescine + CO2 (R00670, EC 4.1.1.17). Catalysed by ornithine decarboxylase: D172_003290.
* Hexadecanoic acid <=> Palmitoyl-CoA. ATP + Hexadecanoic acid + CoA <=> AMP + Palmitoyl-CoA + Diphosphate (R01280, EC 6.2.1.3). Catalysed by long-chain-fatty-acid---CoA ligase: D172_019850, D172_020645.
* D-Ribose 5-phosphate <=> 5-Phospho-alpha-D-ribose 1-diphosphate. ATP + D-Ribose 5-phosphate <=> AMP + 5-Phospho-alpha-D-ribose 1-diphosphate (R01049, EC 2.7.6.1). Catalysed by ribose-phosphate pyrophosphokinase: D172_011950.
* 2-Oxoadipate <=> Glutaryl-CoA. 2-Oxoadipate + CoA + NAD+ <=> Glutaryl-CoA + CO2 + NADH + H+ (R01933, EC 1.2.1.-). Catalysed by dihydrolipoyl dehydrogenase: D172_002360, D172_013595; 2-oxoglutarate dehydrogenase E2 component (dihydrolipoamide succinyltransferase): D172_008355.
* Malonyl-[acyl-carrier protein] + Hexadecanoyl-[acp] <=> 3-Oxostearoyl-[acp]. Hexadecanoyl-[acp] + Malonyl-[acyl-carrier protein] <=> 3-Oxostearoyl-[acp] + Acyl-carrier protein + CO2 (R07762, EC 2.3.1.179, 2.3.1.41). Catalysed by 3-oxoacyl-[acyl-carrier-protein] synthase I: D172_005715, D172_019365; 3-oxoacyl-[acyl-carrier-protein] synthase II: D172_007050, D172_019380.
* 3-Oxostearoyl-[acp] <=> (3R)-3-Hydroxyoctadecanoyl-[acyl-carrier protein]. 3-Oxostearoyl-[acp] + NADPH + H+ <=> (3R)-3-Hydroxyoctadecanoyl-[acyl-carrier protein] + NADP+ (R07763, EC 1.1.1.100). Catalysed by 3-oxoacyl-[acyl-carrier protein] reductase: fabG.
* (3R)-3-Hydroxyoctadecanoyl-[acyl-carrier protein] <=> (2E)-Octadecenoyl-[acp]. (3R)-3-Hydroxyoctadecanoyl-[acyl-carrier protein] <=> (2E)-Octadecenoyl-[acp] + H2O (R07764, EC 2.3.1.-, 4.2.1.-). Catalysed by 3-hydroxyacyl-[acyl-carrier-protein] dehydratase: D172_012620.
* Retinol <=> Retinal. Retinol + NAD+ <=> Retinal + NADH + H+ (R02124, EC 1.1.1.1). Catalysed by S-(hydroxymethyl)glutathione dehydrogenase / alcohol dehydrogenase: D172_009630; alcohol dehydrogenase, propanol-preferring: D172_019890.
* CoA <=> Acyl-carrier protein. CoA + Apo-[acyl-carrier protein] <=> Adenosine 3',5'-bisphosphate + Acyl-carrier protein (R01625, EC 2.7.8.7, 2.7.8.-). Catalysed by enterobactin synthetase component D / holo-[acyl-carrier protein] synthase: D172_003255, D172_020610; 4'-phosphopantetheinyl transferase: D172_010740.
* Acyl-carrier protein <=> Pantetheine 4'-phosphate. Acyl-carrier protein + H2O <=> Pantetheine 4'-phosphate + Apo-[acyl-carrier protein] (R01623, EC 3.1.4.14). Catalysed by acyl carrier protein phosphodiesterase: D172_003860.
* Pantetheine 4'-phosphate <=> Dephospho-CoA. Dephospho-CoA + H2O <=> Pantetheine 4'-phosphate + AMP (R03036, EC 3.6.1.9). Catalysed by nucleoside triphosphate diphosphatase: mazG (D172_013700).
* Acetoacetyl-CoA <=> Acetoacetate. Succinyl-CoA + Acetoacetate <=> Succinate + Acetoacetyl-CoA (R00410, EC 2.8.3.5). Catalysed by 3-oxoacid CoA-transferase subunit A: D172_009055; 3-oxoacid CoA-transferase subunit B: D172_009060.
* (S)-3-Hydroxybutanoyl-CoA <=> (R)-3-Hydroxybutanoyl-CoA (R03276, EC 5.1.2.3). Catalysed by 3-hydroxyacyl-CoA dehydrogenase / enoyl-CoA hydratase / 3-hydroxybutyryl-CoA epimerase: fadJ; 3-hydroxyacyl-CoA dehydrogenase / enoyl-CoA hydratase / 3-hydroxybutyryl-CoA epimerase / enoyl-CoA isomerase: fadB.
* Crotonoyl-CoA <=> Butanoyl-CoA. Butanoyl-CoA + NAD+ <=> Crotonoyl-CoA + NADH + H+ (R01171, EC 1.3.1.44). Catalysed by enoyl-[acyl-carrier protein] reductase / trans-2-enoyl-CoA reductase (NAD+): D172_004900.
* Propanoyl-CoA <=> Propanoyl phosphate. Propanoyl-CoA + Orthophosphate <=> Propanoyl phosphate + CoA (R00921, EC 2.3.1.8). Catalysed by phosphate acetyltransferase: D172_009945.
* Propanoyl-CoA <=> 2-Methylacetoacetyl-CoA. Propanoyl-CoA + Acetyl-CoA <=> CoA + 2-Methylacetoacetyl-CoA (R00927, EC 2.3.1.16). Catalysed by acetyl-CoA acyltransferase: fadA, D172_012920.
* Propanoyl-CoA <=> Enzyme N6-(S-propyldihydrolipoyl)lysine. Propanoyl-CoA + Enzyme N6-(dihydrolipoyl)lysine <=> CoA + Enzyme N6-(S-propyldihydrolipoyl)lysine (R10998, EC 2.3.1.168). Catalysed by 2-oxoisovalerate dehydrogenase E2 component (dihydrolipoyl transacylase): D172_008430.
* 2,5-Dichloro-4-oxohex-2-enedioate <=> 2,5-Dichloro-carboxymethylenebut-2-en-4-olide. 2,5-Dichloro-carboxymethylenebut-2-en-4-olide + H2O <=> 2,5-Dichloro-4-oxohex-2-enedioate (R06835, EC 3.1.1.45). Catalysed by carboxymethylenebutenolidase: D172_005255, D172_010800.
* L-Glutamate <=> L-Glutamine. L-Glutamine + H2O <=> L-Glutamate + Ammonia (R00256, EC 3.5.1.2, 6.3.5.5). Catalysed by glutaminase: D172_014240; carbamoyl-phosphate synthase large subunit: carB; carbamoyl-phosphate synthase small subunit: D172_010870.
* 2-Oxoglutaramate <=> 2-Oxoglutarate. 2-Oxoglutaramate + H2O <=> 2-Oxoglutarate + Ammonia (R00269, EC 3.5.1.3). Catalysed by omega-amidase: D172_016870.
* 2-Oxoglutarate <=> L-Glutamate. 2 L-Glutamate + NADP+ <=> L-Glutamine + 2-Oxoglutarate + NADPH + H+ (R00114, EC 1.4.1.13). Catalysed by glutamate synthase (NADPH) large chain: gltB; glutamate synthase (NADPH) small chain: D172_010935.
* L-Glutamate <=> (S)-1-Pyrroline-5-carboxylate. (S)-1-Pyrroline-5-carboxylate + NAD+ + 2 H2O <=> L-Glutamate + NADH + H+ (R00707, EC 1.2.1.88). Catalysed by RHH-type transcriptional regulator, proline utilization regulon repressor / proline dehydrogenase / delta 1-pyrroline-5-carboxylate dehydrogenase: putA.
* 2-Oxoglutarate <=> L-Glutamate. L-Glutamate + NAD+ + H2O <=> 2-Oxoglutarate + Ammonia + NADH + H+ (R00243, EC 1.4.1.2). Catalysed by glutamate dehydrogenase: D172_008240.
* Glyoxylate <=> Glycolate. Glycolate + NADP+ <=> Glyoxylate + NADPH + H+ (R00465, EC 1.1.1.79). Catalysed by glyoxylate/hydroxypyruvate reductase: D172_005425.
* (4R)-4-Hydroxy-2-oxoglutarate <=> L-erythro-4-Hydroxyglutamate. L-erythro-4-Hydroxyglutamate + 2-Oxoglutarate <=> (4R)-4-Hydroxy-2-oxoglutarate + L-Glutamate (R05052, EC 2.6.1.1). Catalysed by aspartate aminotransferase: D172_005635.
* L-erythro-4-Hydroxyglutamate <=> L-1-Pyrroline-3-hydroxy-5-carboxylate. L-1-Pyrroline-3-hydroxy-5-carboxylate + NAD+ + 2 H2O <=> L-erythro-4-Hydroxyglutamate + NADH + H+ (R04444, EC 1.2.1.88). Catalysed by RHH-type transcriptional regulator, proline utilization regulon repressor / proline dehydrogenase / delta 1-pyrroline-5-carboxylate dehydrogenase: putA.
* L-erythro-4-Hydroxyglutamate <=> L-1-Pyrroline-3-hydroxy-5-carboxylate. L-1-Pyrroline-3-hydroxy-5-carboxylate + NADP+ + 2 H2O <=> L-erythro-4-Hydroxyglutamate + NADPH + H+ (R04445, EC 1.2.1.88). Catalysed by RHH-type transcriptional regulator, proline utilization regulon repressor / proline dehydrogenase / delta 1-pyrroline-5-carboxylate dehydrogenase: putA.
* L-erythro-4-Hydroxyglutamate <=> L-4-Hydroxyglutamate semialdehyde. L-erythro-4-Hydroxyglutamate + NADH + H+ <=> L-4-Hydroxyglutamate semialdehyde + NAD+ + H2O (R05051, EC 1.2.1.88). Catalysed by RHH-type transcriptional regulator, proline utilization regulon repressor / proline dehydrogenase / delta 1-pyrroline-5-carboxylate dehydrogenase: putA.
* Glycolaldehyde <=> Glycolate. Glycolaldehyde + NAD+ + H2O <=> Glycolate + NADH + H+ (R01333, EC 1.2.1.21). Catalysed by lactaldehyde dehydrogenase / glycolaldehyde dehydrogenase: D172_009220.
* Glycine <=> L-2-Amino-3-oxobutanoic acid. Acetyl-CoA + Glycine <=> CoA + L-2-Amino-3-oxobutanoic acid (R00371, EC 2.3.1.29). Catalysed by glycine C-acetyltransferase: D172_014150.
* Glycine <=> L-Threonine. L-Threonine <=> Glycine + Acetaldehyde (R00751, EC 4.1.2.48). Catalysed by threonine aldolase: D172_018720.
* L-Threonine <=> L-2-Amino-3-oxobutanoic acid. L-Threonine + NAD+ <=> L-2-Amino-3-oxobutanoic acid + NADH + H+ (R01465, EC 1.1.1.103). Catalysed by threonine 3-dehydrogenase: tdh (D172_014145).
* Acetate <=> Acetyl adenylate. ATP + Acetate <=> Diphosphate + Acetyl adenylate (R00316, EC 6.2.1.1). Catalysed by acetyl-CoA synthetase: D172_004675.
* Acetyl adenylate <=> Acetyl-CoA. Acetyl adenylate + CoA <=> AMP + Acetyl-CoA (R00236, EC 6.2.1.1). Catalysed by acetyl-CoA synthetase: D172_004675.
* Acetaldehyde <=> Acetate. Acetaldehyde + NADP+ + H2O <=> Acetate + NADPH + H+ (R00711, EC 1.2.1.-). Catalysed by aldehyde dehydrogenase: D172_018070.
* Methylglyoxal <=> Pyruvate. Methylglyoxal + NAD+ + H2O <=> Pyruvate + NADH + H+ (R00203, EC 1.2.1.22). Catalysed by lactaldehyde dehydrogenase / glycolaldehyde dehydrogenase: D172_009220.
* Pyruvate <=> Acetyl-CoA. Pyruvate + CoA + NAD+ <=> Acetyl-CoA + CO2 + NADH + H+ (R00209, EC 1.2.1.104). Catalysed by pyruvate dehydrogenase E1 component: aceE (D172_002350); dihydrolipoyl dehydrogenase: D172_002360, D172_013595; pyruvate dehydrogenase E2 component (dihydrolipoyllysine-residue acetyltransferase): aceF (D172_002355).
* Pyruvate <=> (R)-Lactate. (R)-Lactate + NAD+ <=> Pyruvate + NADH + H+ (R00704, EC 1.1.1.28). Catalysed by D-lactate dehydrogenase: D172_010730.
* Pyruvate <=> L-Cysteine. L-Cysteine + H2O <=> Hydrogen sulfide + Pyruvate + Ammonia (R00782, EC 4.4.1.13). Catalysed by cysteine-S-conjugate beta-lyase: D172_006315.
* L-Cystine <=> Thiocysteine. L-Cystine + H2O <=> Pyruvate + Ammonia + Thiocysteine (R02408, EC 4.4.1.13). Catalysed by cysteine-S-conjugate beta-lyase: D172_006315.
* L-Cysteate <=> 3-Sulfopyruvate. L-Cysteate + 2-Oxoglutarate <=> 3-Sulfopyruvate + L-Glutamate (R02433, EC 2.6.1.1). Catalysed by aspartate aminotransferase: D172_005635.
* D-Alanine <=> D-Alanyl-D-alanine. ATP + 2 D-Alanine <=> ADP + Orthophosphate + D-Alanyl-D-alanine (R01150, EC 6.3.2.4). Catalysed by D-alanine-D-alanine ligase: D172_014930.
* Pyruvate <=> Mercaptopyruvate. Mercaptopyruvate + Thioredoxin <=> Hydrogen sulfide + Pyruvate + Thioredoxin disulfide (R03105, EC 2.8.1.2). Catalysed by thiosulfate/3-mercaptopyruvate sulfurtransferase: D172_015155.
* Pyruvate <=> Acetate. Pyruvate + Ubiquinone + H2O <=> Acetate + Ubiquinol + CO2 (R03145, EC 1.2.5.1). Catalysed by pyruvate dehydrogenase (quinone): D172_018260.
* 3-Sulfinylpyruvate <=> 3-Sulfino-L-alanine. 3-Sulfino-L-alanine + 2-Oxoglutarate <=> 3-Sulfinylpyruvate + L-Glutamate (R02619, EC 2.6.1.1). Catalysed by aspartate aminotransferase: D172_005635.
* L-Cysteine + [Enzyme]-cysteine <=> [Enzyme]-S-sulfanylcysteine. [Enzyme]-cysteine + L-Cysteine <=> [Enzyme]-S-sulfanylcysteine + L-Alanine (R07460, EC 2.8.1.7). Catalysed by cysteine desulfurase: D172_011305, D172_015505.
* Mercaptopyruvate <=> L-Cysteine. L-Cysteine + 2-Oxoglutarate <=> Mercaptopyruvate + Glutamate (R00896, EC 2.6.1.1). Catalysed by aspartate aminotransferase: D172_005635.
* Methylglyoxal <=> Hydroxyacetone. Methylglyoxal + NADPH + H+ <=> Hydroxyacetone + NADP+ (R02528, EC 1.1.1.-). Catalysed by NADP-dependent alcohol dehydrogenase: D172_014600.
* Phosphoenolpyruvate <=> Pyruvate. Nucleoside triphosphate + Pyruvate <=> NDP + Phosphoenolpyruvate (R02320, EC 2.7.1.40). Catalysed by pyruvate kinase: D172_009540.
* Oxaloacetate <=> L-Aspartate. L-Aspartate + H2O + Oxygen <=> Oxaloacetate + Ammonia + Hydrogen peroxide (R00357, EC 1.4.3.16). Catalysed by L-aspartate oxidase: D172_013770.
* Oxaloacetate <=> Pyruvate. Oxaloacetate + 2 Sodium cation <=> Pyruvate + CO2 + 2 Sodium cation (R12212, EC 7.2.4.2). Catalysed by oxaloacetate decarboxylase (Na+ extruding) subunit alpha: D172_003600; oxaloacetate decarboxylase (Na+ extruding) subunit gamma: D172_003595; carboxybiotin decarboxylase: D172_003605.
* Glyoxylate <=> Glycolate. Glycolate + NAD+ <=> Glyoxylate + NADH + H+ (R00717, EC 1.1.1.29). Catalysed by glycerate dehydrogenase: D172_002625.
* 2-Oxoglutarate <=> Succinyl-CoA. 2-Oxoglutarate + CoA + NAD+ <=> Succinyl-CoA + CO2 + NADH + H+ (R08549, EC 1.2.1.105). Catalysed by 2-oxoglutarate dehydrogenase E1 component: D172_008350; dihydrolipoyl dehydrogenase: D172_002360, D172_013595; 2-oxoglutarate dehydrogenase E2 component (dihydrolipoamide succinyltransferase): D172_008355.
* D-Glutamate <=> D-Glutamine. D-Glutamine + H2O <=> D-Glutamate + Ammonia (R01579, EC 3.5.1.2). Catalysed by glutaminase: D172_014240.
* 2-Methylpropanoyl-CoA <=> 2-Methylprop-2-enoyl-CoA. 2-Methylpropanoyl-CoA + Acceptor <=> 2-Methylprop-2-enoyl-CoA + Reduced acceptor (R02661, EC 1.3.8.7). Catalysed by acyl-CoA dehydrogenase: D172_020400.
* 2-Methylprop-2-enoyl-CoA <=> (S)-3-Hydroxyisobutyryl-CoA. 2-Methylprop-2-enoyl-CoA + H2O <=> (S)-3-Hydroxyisobutyryl-CoA (R04224, EC 4.2.1.17). Catalysed by 3-hydroxyacyl-CoA dehydrogenase / enoyl-CoA hydratase / 3-hydroxybutyryl-CoA epimerase: fadJ; 3-hydroxyacyl-CoA dehydrogenase / enoyl-CoA hydratase / 3-hydroxybutyryl-CoA epimerase / enoyl-CoA isomerase: fadB.
* (S)-3-Hydroxyisobutyrate <=> (S)-Methylmalonate semialdehyde. (S)-3-Hydroxyisobutyrate + NAD+ <=> (S)-Methylmalonate semialdehyde + NADH + H+ (R05066, EC 1.1.1.31). Catalysed by 3-hydroxyisobutyrate dehydrogenase: D172_008995.
* (S)-Methylmalonate semialdehyde <=> Propanoyl-CoA. (S)-Methylmalonate semialdehyde + CoA + NAD+ <=> Propanoyl-CoA + CO2 + NADH + H+ (R00935, EC 1.2.1.27). Catalysed by malonate-semialdehyde dehydrogenase (acetylating) / methylmalonate-semialdehyde dehydrogenase: D172_009015.
* 2-Methylpropanoyl-CoA <=> [Dihydrolipoyllysine-residue (2-methylpropanoyl)transferase] S-(2-methylpropanoyl)dihydrolipoyllysine. 2-Methylpropanoyl-CoA + Enzyme N6-(dihydrolipoyl)lysine <=> CoA + [Dihydrolipoyllysine-residue (2-methylpropanoyl)transferase] S-(2-methylpropanoyl)dihydrolipoyllysine (R02662, EC 2.3.1.168). Catalysed by 2-oxoisovalerate dehydrogenase E2 component (dihydrolipoyl transacylase): D172_008430.
* (9Z,12Z,15Z)-Octadecatrienoic acid <=> Phosphatidylcholine. Phosphatidylcholine + H2O <=> 1-Acyl-sn-glycero-3-phosphocholine + (9Z,12Z,15Z)-Octadecatrienoic acid (R07859, EC 3.1.1.4). Catalysed by phospholipase A1/A2: D172_001215.
* (9Z,12Z,15Z)-Octadecatrienoic acid <=> Phosphatidylcholine. Phosphatidylcholine + H2O <=> 2-Acyl-sn-glycero-3-phosphocholine + (9Z,12Z,15Z)-Octadecatrienoic acid (R07860, EC 3.1.1.32). Catalysed by phospholipase A1/A2: D172_001215.
* Phenylpyruvate <=> 2-Hydroxyphenylacetate. Phenylpyruvate + Oxygen <=> 2-Hydroxyphenylacetate + CO2 (R01372, EC 1.13.11.27). Catalysed by 4-hydroxyphenylpyruvate dioxygenase: D172_005340.
* 2-Phenylacetamide <=> Phenylacetic acid. 2-Phenylacetamide + H2O <=> Phenylacetic acid + Ammonia (R02540, EC 3.5.1.4). Catalysed by amidase: D172_017940.
* L-Phenylalanine <=> 2-Phenylacetamide. L-Phenylalanine + Oxygen <=> 2-Phenylacetamide + CO2 (R00698, EC 1.11.1.21). Catalysed by catalase-peroxidase: D172_020760.
* L-Phenylalanine <=> L-Tyrosine. Tetrahydrobiopterin + L-Phenylalanine + Oxygen <=> Dihydrobiopterin + L-Tyrosine + H2O (R01795, EC 1.14.16.1). Catalysed by phenylalanine-4-hydroxylase: phhA (D172_012710).
* Mandelonitrile <=> Prunasin. Prunasin + H2O <=> Mandelonitrile + D-Glucose (R02558, EC 3.2.1.21). Catalysed by beta-glucosidase: D172_009810, D172_010235, D172_010385; beta-glucosidase: D172_010245, D172_010390.
* Prunasin <=> Amygdalin. Prunasin + D-Glucose <=> Amygdalin + H2O (R02985, EC 3.2.1.21). Catalysed by beta-glucosidase: D172_009810, D172_010235, D172_010385; beta-glucosidase: D172_010245, D172_010390.
* Quercetin <=> Isoquercitrin. Isoquercitrin + H2O <=> Quercetin + beta-D-Glucose (R13065, EC 3.2.1.21). Catalysed by beta-glucosidase: D172_009810, D172_010235, D172_010385; beta-glucosidase: D172_010245, D172_010390.
* 4-Coumaryl alcohol <=> p-Hydroxyphenyl lignin (R04007, EC 1.11.1.21). Catalysed by catalase-peroxidase: D172_020760.
* Coniferyl alcohol <=> Guaiacyl lignin (R02596, EC 1.11.1.21). Catalysed by catalase-peroxidase: D172_020760.
* Sinapyl alcohol <=> Syringyl lignin (R03919, EC 1.11.1.21). Catalysed by catalase-peroxidase: D172_020760.
* Itaconate <=> Itaconyl-CoA. ATP + Itaconate + CoA <=> ADP + Orthophosphate + Itaconyl-CoA (R02404, EC 6.2.1.5). Catalysed by succinyl-CoA synthetase alpha subunit: D172_008365; succinyl-CoA synthetase beta subunit: sucC.
* Glycerone phosphate <=> Methylglyoxal. Glycerone phosphate <=> Methylglyoxal + Orthophosphate (R01016, EC 4.2.3.3). Catalysed by methylglyoxal synthase: D172_005305.
* GTP <=> GMP. GTP + H2O <=> GMP + Diphosphate (R00426, EC 3.6.1.9). Catalysed by nucleoside triphosphate diphosphatase: mazG.
* GTP <=> Guanosine 3'-diphosphate 5'-triphosphate. ATP + GTP <=> AMP + Guanosine 3'-diphosphate 5'-triphosphate (R00429, EC 2.7.6.5). Catalysed by GTP pyrophosphokinase: relA (D172_013705).
* Guanosine 3'-diphosphate 5'-triphosphate <=> Guanosine 3',5'-bis(diphosphate). Guanosine 3'-diphosphate 5'-triphosphate + H2O <=> Guanosine 3',5'-bis(diphosphate) + Orthophosphate (R03409, EC 3.6.1.11, 3.6.1.40). Catalysed by exopolyphosphatase / guanosine-5'-triphosphate,3'-diphosphate pyrophosphatase: D172_000880, D172_001935.
* GDP <=> GTP. GTP + Pyruvate <=> GDP + Phosphoenolpyruvate (R00430, EC 2.7.1.40). Catalysed by pyruvate kinase: D172_009540.
* GTP <=> 3',5'-Cyclic GMP. GTP <=> 3',5'-Cyclic GMP + Diphosphate (R00434, EC 4.6.1.1). Catalysed by adenylate cyclase: D172_015460.
* GMP <=> Guanosine. ATP + Guanosine <=> ADP + GMP (R01228, EC 2.7.1.73). Catalysed by inosine kinase: D172_014235.
* Xanthosine 5'-phosphate <=> Xanthosine. Xanthosine 5'-phosphate + H2O <=> Xanthosine + Orthophosphate (R02719, EC 3.1.3.5). Catalysed by 5'/3'-nucleotidase: D172_004625; 5'-nucleotidase / UDP-sugar diphosphatase: D172_005345, ushA.
* Xanthosine <=> Xanthine. Xanthosine + Orthophosphate <=> Xanthine + alpha-D-Ribose 1-phosphate (R02297, EC 2.4.2.1). Catalysed by purine-nucleoside phosphorylase: deoD; purine/pyrimidine-nucleoside phosphorylase: D172_004550.
* dGTP <=> dGMP. dGTP + H2O <=> dGMP + Diphosphate (R01855, EC 3.6.1.-). Catalysed by XTP/dITP diphosphohydrolase: D172_002685.
* dGTP <=> Deoxyguanosine. dGTP + H2O <=> Deoxyguanosine + Triphosphate (R01856, EC 3.1.5.1). Catalysed by dGTPase: D172_010270, D172_020840.
* Deoxyguanosine <=> dGMP. dGMP + H2O <=> Deoxyguanosine + Orthophosphate (R01968, EC 3.1.3.5). Catalysed by 5'/3'-nucleotidase: D172_004625; 5'-nucleotidase / UDP-sugar diphosphatase: D172_005345, ushA.
* Deoxyguanosine <=> Guanine. Deoxyguanosine + Orthophosphate <=> Guanine + 2-Deoxy-D-ribose 1-phosphate (R01969, EC 2.4.2.1). Catalysed by purine-nucleoside phosphorylase: deoD.
* Dihydrofolate <=> Folate. Dihydrofolate + NAD+ <=> Folate + NADH + H+ (R02235, EC 1.5.1.3). Catalysed by dihydrofolate reductase: D172_002425.
* Folate <=> Tetrahydrofolate. Tetrahydrofolate + 2 NAD+ <=> Folate + 2 NADH + 2 H+ (R00937, EC 1.5.1.3). Catalysed by dihydrofolate reductase: D172_002425.
* Tetrahydrofolate <=> 10-Formyltetrahydrofolate. 10-Formyltetrahydrofolate + H2O <=> Formate + Tetrahydrofolate (R00944, EC 3.5.1.10). Catalysed by formyltetrahydrofolate deformylase: D172_004685.
* Folinic acid <=> 5,10-Methenyltetrahydrofolate. ATP + Folinic acid + H+ <=> ADP + Orthophosphate + 5,10-Methenyltetrahydrofolate (R02301, EC 6.3.3.2). Catalysed by 5-formyltetrahydrofolate cyclo-ligase: D172_004515.
* Tetrahydrofolate <=> 10-Formyltetrahydrofolate. L-Methionyl-tRNA + 10-Formyltetrahydrofolate <=> Tetrahydrofolate + N-Formylmethionyl-tRNA (R03940, EC 2.1.2.9). Catalysed by methionyl-tRNA formyltransferase: fmt (D172_000070).
* Tetrahydrofolate <=> 5,10-Methenyltetrahydrofolate. 5'-Phosphoribosylglycinamide + 5,10-Methenyltetrahydrofolate + H2O <=> 5'-Phosphoribosyl-N-formylglycinamide + Tetrahydrofolate (R04326, EC 2.1.2.2). Catalysed by phosphoribosylglycinamide formyltransferase 1: purN.
* Folate <=> Tetrahydrofolate. Tetrahydrofolate + 2 NADP+ <=> Folate + 2 NADPH + 2 H+ (R00940, EC 1.5.1.3). Catalysed by dihydrofolate reductase: D172_002425.
* Dihydrofolate <=> Folate. Dihydrofolate + NADP+ <=> Folate + NADPH + H+ (R02236, EC 1.5.1.3). Catalysed by dihydrofolate reductase: D172_002425.
* L-Methionine <=> Methanethiol. O-Acetyl-L-homoserine + Methanethiol <=> L-Methionine + Acetate (R00651, EC 2.5.1.49). Catalysed by O-acetylhomoserine (thiol)-lyase: D172_019740.
* Thiosulfate <=> Sulfite. Thiosulfate + Cyanide ion <=> Sulfite + Thiocyanate (R01931, EC 2.8.1.1). Catalysed by thiosulfate/3-mercaptopyruvate sulfurtransferase: D172_015155; thiosulfate sulfurtransferase: D172_014140; thiosulfate sulfurtransferase: D172_016330.
* P1,P4-Bis(5'-adenosyl)tetraphosphate <=> ADP. P1,P4-Bis(5'-adenosyl)tetraphosphate + H2O <=> 2 ADP (R00125, EC 3.6.1.41). Catalysed by bis(5'-nucleosyl)-tetraphosphatase (symmetrical): D172_002545.
* AMP <=> Adenine. AMP + H2O <=> Adenine + D-Ribose 5-phosphate (R00182, EC 3.2.2.4). Catalysed by pyrimidine/purine-5'-nucleotide nucleosidase: D172_019700.
* Adenosine <=> Adenine. Adenosine + Orthophosphate <=> Adenine + alpha-D-Ribose 1-phosphate (R01561, EC 2.4.2.1). Catalysed by purine-nucleoside phosphorylase: deoD; purine-nucleoside/S-methyl-5'-thioadenosine phosphorylase / adenosine deaminase: D172_005540; purine/pyrimidine-nucleoside phosphorylase: D172_004550.
* AMP <=> Adenine. AMP + Diphosphate <=> Adenine + 5-Phospho-alpha-D-ribose 1-diphosphate (R00190, EC 2.4.2.7). Catalysed by adenine phosphoribosyltransferase: D172_011055.
* ATP <=> AMP. ATP + H2O <=> AMP + Diphosphate (R00087, EC 3.6.1.9). Catalysed by nucleoside triphosphate diphosphatase: mazG.
* ATP <=> 3',5'-Cyclic AMP. ATP <=> 3',5'-Cyclic AMP + Diphosphate (R00089, EC 4.6.1.1). Catalysed by adenylate cyclase: D172_015460.
* 3',5'-Cyclic AMP <=> AMP. 3',5'-Cyclic AMP + H2O <=> AMP (R00191, EC 3.1.4.53). Catalysed by 3',5'-cyclic-AMP phosphodiesterase: D172_002780.
* dATP <=> dADP. dATP + Pyruvate <=> dADP + Phosphoenolpyruvate (R01138, EC 2.7.1.40). Catalysed by pyruvate kinase: D172_009540.
* dADP <=> dAMP. ATP + dAMP <=> ADP + dADP (R01547, EC 2.7.4.3). Catalysed by adenylate kinase: D172_011020.
* dAMP <=> Deoxyadenosine. dAMP + H2O <=> Deoxyadenosine + Orthophosphate (R02088, EC 3.1.3.5). Catalysed by 5'/3'-nucleotidase: D172_004625; 5'-nucleotidase / UDP-sugar diphosphatase: D172_005345, ushA.
* Deoxyadenosine <=> Deoxyinosine. Deoxyadenosine + H2O <=> Deoxyinosine + Ammonia (R02556, EC 3.5.4.4). Catalysed by adenosine deaminase: D172_000800.
* Deoxyadenosine <=> Adenine. Deoxyadenosine + Orthophosphate <=> Adenine + 2-Deoxy-D-ribose 1-phosphate (R02557, EC 2.4.2.1). Catalysed by purine-nucleoside phosphorylase: deoD.
* L-Methionine <=> Methanethiol. L-Methionine + H2O <=> Methanethiol + Ammonia + 2-Oxobutanoate (R00654, EC 4.4.1.11). Catalysed by methionine-gamma-lyase: D172_012715.
* L-Methionine <=> L-Methionine S-oxide. L-Methionine + Thioredoxin disulfide + H2O <=> L-Methionine S-oxide + Thioredoxin (R02025, EC 1.8.4.14). Catalysed by L-methionine (R)-S-oxide reductase: D172_005630, D172_008185.
* Cob(I)yrinate a,c diamide <=> Adenosyl cobyrinate a,c diamide. Cob(I)yrinate a,c diamide + ATP <=> Adenosyl cobyrinate a,c diamide + Triphosphate (R05220, EC 2.5.1.17). Catalysed by cob(I)alamin adenosyltransferase: D172_002905.
* 1-(5'-Phosphoribosyl)-5-amino-4-imidazolecarboxamide <=> 5-Amino-4-imidazolecarboxyamide. 1-(5'-Phosphoribosyl)-5-amino-4-imidazolecarboxamide + Diphosphate <=> 5-Amino-4-imidazolecarboxyamide + 5-Phospho-alpha-D-ribose 1-diphosphate (R04378, EC 2.4.2.7). Catalysed by adenine phosphoribosyltransferase: D172_011055.
* IMP <=> Inosine. ATP + Inosine <=> ADP + IMP (R01131, EC 2.7.1.73). Catalysed by inosine kinase: D172_014235.
* Hypoxanthine <=> Deoxyinosine. Deoxyinosine + Orthophosphate <=> Hypoxanthine + 2-Deoxy-D-ribose 1-phosphate (R02748, EC 2.4.2.1). Catalysed by purine-nucleoside phosphorylase: deoD.
* Dimethylallyl diphosphate <=> tRNA containing 6-isopentenyladenosine. Dimethylallyl diphosphate + tRNA adenine <=> Diphosphate + tRNA containing 6-isopentenyladenosine (R01122, EC 2.5.1.75). Catalysed by tRNA dimethylallyltransferase: D172_001725.
* 3-Methyl-2-oxobutanoic acid <=> L-Valine. L-Valine + Pyruvate <=> 3-Methyl-2-oxobutanoic acid + L-Alanine (R01215, EC 2.6.1.66). Catalysed by valine--pyruvate aminotransferase: avtA (D172_007985); alanine-synthesizing transaminase: D172_010015.
* 3-Methyl-2-oxobutanoic acid <=> L-Valine. L-Valine + H2O + NAD+ <=> 3-Methyl-2-oxobutanoic acid + Ammonia + NADH + H+ (R01434, EC 1.4.1.9). Catalysed by leucine dehydrogenase: D172_011180.
* 3-Methyl-2-oxobutanoic acid <=> [Dihydrolipoyllysine-residue (2-methylpropanoyl)transferase] S-(2-methylpropanoyl)dihydrolipoyllysine. 3-Methyl-2-oxobutanoic acid + Enzyme N6-(lipoyl)lysine <=> [Dihydrolipoyllysine-residue (2-methylpropanoyl)transferase] S-(2-methylpropanoyl)dihydrolipoyllysine + CO2 (R01701, EC 1.2.4.4). Catalysed by 2-oxoisovalerate dehydrogenase E1 component subunit alpha: D172_008420; 2-oxoisovalerate dehydrogenase E1 component subunit beta: D172_008425.
* 2-Oxobutanoate <=> 2-(alpha-Hydroxypropyl)thiamine diphosphate. 2-Oxobutanoate + Thiamin diphosphate <=> 2-(alpha-Hydroxypropyl)thiamine diphosphate + CO2 (R10996, EC 1.2.4.4). Catalysed by 2-oxoisovalerate dehydrogenase E1 component subunit alpha: D172_008420; 2-oxoisovalerate dehydrogenase E1 component subunit beta: D172_008425.
* 2-(alpha-Hydroxypropyl)thiamine diphosphate <=> Enzyme N6-(S-propyldihydrolipoyl)lysine. 2-(alpha-Hydroxypropyl)thiamine diphosphate + Enzyme N6-(lipoyl)lysine <=> Enzyme N6-(S-propyldihydrolipoyl)lysine + Thiamin diphosphate (R10997, EC 1.2.4.4). Catalysed by 2-oxoisovalerate dehydrogenase E1 component subunit alpha: D172_008420; 2-oxoisovalerate dehydrogenase E1 component subunit beta: D172_008425.
* (S)-3-Methyl-2-oxopentanoic acid <=> L-Isoleucine. L-Isoleucine + NAD+ + H2O <=> (S)-3-Methyl-2-oxopentanoic acid + Ammonia + NADH + H+ (R02196, EC 1.4.1.9). Catalysed by leucine dehydrogenase: D172_011180.
* (S)-3-Methyl-2-oxopentanoic acid <=> [Dihydrolipoyllysine-residue (2-methylpropanoyl)transferase] S-(2-methylbutanoyl)dihydrolipoyllysine. (S)-3-Methyl-2-oxopentanoic acid + Enzyme N6-(lipoyl)lysine <=> [Dihydrolipoyllysine-residue (2-methylpropanoyl)transferase] S-(2-methylbutanoyl)dihydrolipoyllysine + CO2 (R04225, EC 1.2.4.4). Catalysed by 2-oxoisovalerate dehydrogenase E1 component subunit alpha: D172_008420; 2-oxoisovalerate dehydrogenase E1 component subunit beta: D172_008425.
* (S)-2-Methylbutanoyl-CoA <=> [Dihydrolipoyllysine-residue (2-methylpropanoyl)transferase] S-(2-methylbutanoyl)dihydrolipoyllysine. (S)-2-Methylbutanoyl-CoA + Enzyme N6-(dihydrolipoyl)lysine <=> CoA + [Dihydrolipoyllysine-residue (2-methylpropanoyl)transferase] S-(2-methylbutanoyl)dihydrolipoyllysine (R03174, EC 2.3.1.168). Catalysed by 2-oxoisovalerate dehydrogenase E2 component (dihydrolipoyl transacylase): D172_008430.
* alpha-D-Glucose <=> D-Fructose (R00878, EC 5.3.1.5). Catalysed by xylose isomerase: D172_007545.
* D-Fructose <=> D-Fructose 6-phosphate. ATP + D-Fructose <=> ADP + D-Fructose 6-phosphate (R00760, EC 2.7.1.4). Catalysed by fructokinase: D172_002495, D172_017990, D172_018040.
* D-Fructose 1-phosphate <=> Glycerone phosphate. D-Fructose 1-phosphate <=> Glycerone phosphate + D-Glyceraldehyde (R02568, EC 4.1.2.13). Catalysed by fructose-bisphosphate aldolase, class II: D172_011635, D172_014460.
* alpha-D-Glucose <=> beta-D-Glucose (R01602, EC 5.1.3.3). Catalysed by aldose 1-epimerase: D172_001315, D172_007525.
* beta-D-Glucose <=> beta-D-Glucose 6-phosphate. ATP + beta-D-Glucose <=> ADP + beta-D-Glucose 6-phosphate (R01600, EC 2.7.1.2). Catalysed by glucokinase: D172_009785.
* alpha-D-Glucose <=> Dextrin. Dextrin + H2O <=> D-Glucose + Dextrin (R01791, EC 3.2.1.3). Catalysed by glucoamylase: D172_009825.
* alpha-D-Glucose 6-phosphate <=> alpha-D-Glucose. Protein N(pi)-phospho-L-histidine + D-Glucose <=> Protein histidine + alpha-D-Glucose 6-phosphate (R02738, EC 2.7.1.199). Catalysed by sugar PTS system EIIA component: D172_009955.
* CTP <=> CMP. CTP + H2O <=> CMP + Diphosphate (R00515, EC 3.6.1.9, 3.6.1.-). Catalysed by nucleoside triphosphate diphosphatase: mazG; nucleoside triphosphate pyrophosphatase: D172_015735.
* CMP <=> Cytosine. CMP + H2O <=> Cytosine + D-Ribose 5-phosphate (R00510, EC 3.2.2.10). Catalysed by pyrimidine/purine-5'-nucleotide nucleosidase: D172_019700.
* CMP <=> Cytidine. CMP + H2O <=> Cytidine + Orthophosphate (R00511, EC 3.1.3.5, 3.1.3.-). Catalysed by 5'/3'-nucleotidase: D172_004625; pyrimidine 5'-nucleotidase: D172_014905; 5'-nucleotidase / UDP-sugar diphosphatase: D172_005345, ushA.
* Cytidine <=> Uridine. Cytidine + H2O <=> Uridine + Ammonia (R01878, EC 3.5.4.5). Catalysed by cytidine deaminase: D172_018850.
* Uracil <=> Pseudouridine 5'-phosphate. Uracil + D-Ribose 5-phosphate <=> Pseudouridine 5'-phosphate + H2O (R01055, EC 4.2.1.70). Catalysed by pseudouridylate synthase: D172_001465.
* Cytidine <=> Cytosine. Cytidine + Orthophosphate <=> Cytosine + alpha-D-Ribose 1-phosphate (R02296, EC 2.4.2.2). Catalysed by purine/pyrimidine-nucleoside phosphorylase: D172_004550.
* CMP <=> Cytidine. ATP + Cytidine <=> ADP + CMP (R00513, EC 2.7.1.48). Catalysed by uridine kinase: D172_020705.

This pathway is Metabolic pathways - Pseudoalteromonas sp. Bsw20308.
KEGG pathway pbw01100
